2026098.4 (emmamglass/bacterialvaginosis_interactions): Selenocompound metabolism
Organism: Bifidobacteriaceae bacterium NR026
4 reactions and 12 genes.
The model file names no subsystems; reactions are grouped by the subsystem or pathway that their identifiers have in BiGG, VMH, KEGG or MetaCyc, so a group may be only a fragment of its pathway.
Gene identifiers with a prefix, such as gvg:HMPREF0421_20118, appear to be sequence matches in KEGG and can belong to other species.

1. Hydrogen selenide:NADP+ oxidoreductase (rxn32752_c), EC 1.8.1.-, 1.8.1.9
   Selenite + 3 NADPH + 4 H+ ⇌ Selenide + 3 H2O + 3 NADP  (cytosol)
   Genes: gvg:HMPREF0421_20118 or tsm:ASU32_13775 or cmr:Cycma_1744 or sfu:Sfum_3874

2. methaneselenol:NADP+ oxidoreductase (rxn16213_c), EC 1.8.1.9
   Methylselenic acid + 2 NADPH + 3 H+ ⇌ Methaneselenol + 2 H2O + 2 NADP  (cytosol)
   Genes: gvg:HMPREF0421_20118 or tsm:ASU32_13775 or cmr:Cycma_1744 or sfu:Sfum_3874

3. ATP:selenate adenylyltransferase (rxn23129_c), EC 2.7.7.4
   Selenate + ATP ⇌ PPi + Adenylylselenate  (cytosol)
   Genes: pmob:HG718_01310 or rpd:RPD_1153 or gak:X907_0578 or rpe:RPE_1761 or abq:ABAZ39_06030 or azt:TSH58p_03810

4. 5-methyltetrahydropteroyltri-L-glutamate:L-selenohomocysteine Se-methyltransferase (rxn16206_c), EC 2.1.1.13, 2.1.1.14
   5-Methyltetrahydropteroyltri-L-glutamate + Selenohomocysteine ⇌ Selenomethionine + Tetrahydropteroyltri-L-glutamate  (cytosol)
   Genes: gvh:HMPREF9231_0819 or daa:AKL17_2636